1074049.0 (lanl/friendlyNets): Purine metabolism
Organism: Candidatus Burkholderia crenata
47 reactions and 32 genes.
The model file names no subsystems; reactions are grouped by the subsystem or pathway that their identifiers have in BiGG, VMH, KEGG or MetaCyc, so a group may be only a fragment of its pathway.

- XTP + H2O -> XMP + PPi + 2 H+ in the cytosol. XTP pyrophosphohydrolase (EC 3.6.1.-, 3.6.1.19, 3.6.1.66), encoded by WP_050380534.1.
- H2O + ATP + L-Glutamine + XMP -> PPi + AMP + L-Glutamate + 3 H+ + GMP in the cytosol. Xanthosine-5'-phosphate:L-glutamine amido-ligase (AMP-forming) (EC 6.3.5.2), encoded by WP_050381222.1 or WP_050381222.1.
- GMP + H2O -> Guanosine + Phosphate in the cytosol. Guanosine 5'-monophosphate phosphohydrolase (EC 3.1.3.5), encoded by WP_050382101.1 or WP_050381266.1.
- ATP + H+ + GMP <-> ADP + GDP in the cytosol. ATP:GMP phosphotransferase (EC 2.7.4.8), encoded by WP_050380539.1.
- H2O + XMP -> Xanthosine + Phosphate in the cytosol. Xanthosine 5'-phosphate phosphohydrolase (EC 3.1.3.5), encoded by WP_050381266.1 or WP_050382101.1.
- H2O + NAD + IMP <-> NADH + H+ + XMP in the cytosol. IMP:NAD+ oxidoreductase (EC 1.1.1.205), encoded by WP_050381224.1.
- Guanosine 3',5'-bis(diphosphate) + H2O -> PPi + GDP in the cytosol. guanosine-3',5'-bis(diphosphate) 3'-diphosphohydrolase (EC 3.1.7.2), encoded by WP_050380542.1.
- ATP + AMP + H+ <-> 2 ADP in the cytosol. ATP:AMP phosphotransferase (EC 2.7.4.3), encoded by WP_050382008.1.
- H2O + AMP <-> ribose-5-phosphate + Adenine in the cytosol. AMP phosphoribohydrolase (EC 3.2.2.4), encoded by WP_050380311.1.
- PRPP + Adenine -> PPi + AMP + H+ in the cytosol. AMP:diphosphate phospho-D-ribosyltransferase (EC 2.4.2.7, 2.4.2.8), encoded by WP_050381691.1.
- dGMP + H2O -> Deoxyguanosine + Phosphate in the cytosol. 2'-Deoxyguanosine 5'-monophosphate phosphohydrolase (EC 3.1.3.5), encoded by WP_050381266.1 or WP_050382101.1.
- ATP + GDP <-> ADP + GTP in the cytosol. ATP:GDP phosphotransferase (EC 2.7.4.6), encoded by WP_050381956.1.
- H2O + AMP -> Adenosine + Phosphate in the cytosol. Adenosine 5'-monophosphate phosphohydrolase (EC 3.1.3.5), encoded by WP_050381266.1.
- ATP + Adenosine -> ADP + AMP + H+ in the cytosol. ATP:adenosine 5'-phosphotransferase (EC 2.7.1.20, 2.7.1.74), no gene assigned.
- AppppA + H2O -> 2 ADP in the cytosol. P1,P4-bis(5'-adenosyl)-tetraphosphate nucleotidebisphosphohydrolase (EC 3.6.1.41), encoded by WP_050382919.1.
- ATP + H+ + dGMP <-> dGDP + ADP in the cytosol. ATP:(d)GMP phosphotransferase (EC 2.7.4.12, 2.7.4.8), encoded by WP_050380539.1.
- ATP + dGDP <-> dGTP + ADP in the cytosol. ATP:dGDP phosphotransferase (EC 2.7.4.6), encoded by WP_050381956.1.
- IDP + ATP <-> ADP + ITP in the cytosol. ATP:IDP phosphotransferase (EC 2.7.4.6), encoded by WP_050381956.1.
- ITP + H2O -> IMP + PPi + 2 H+ in the cytosol. Inosine 5'-triphosphate pyrophosphohydrolase (EC 3.6.1.-, 3.6.1.19, 3.6.1.8), encoded by WP_050380534.1.
- GTP + L-Aspartate + IMP -> Phosphate + GDP + 2 H+ + Adenylosuccinate in the cytosol. IMP:L-aspartate ligase (GDP-forming) (EC 6.3.4.4), encoded by WP_050381943.1.
- Adenylosuccinate <-> Fumarate + AMP in the cytosol. N6-(1,2-dicarboxyethyl)AMP AMP-lyase (fumarate-forming) (EC 4.3.2.2), encoded by WP_050380866.1 or WP_050380866.1.
- SAICAR <-> H+ + Fumarate + AICAR in the cytosol. 1-(5'-Phosphoribosyl)-5-amino-4-(N-succinocarboxamide)-imidazole AMP-lyase (EC 4.3.2.2), encoded by WP_050380866.1.
- AICAR + PPi + H+ <-> PRPP + 5-Amino-4-imidazolecarboxyamide in the cytosol. 1-(5'-Phosphoribosyl)-5-amino-4-imidazolecarboxamide:pyrophosphate phosphoribosyltransferase (EC 2.4.2.7), encoded by WP_050381691.1.
- H2O + L-Glutamine + PRPP -> 5-Phosphoribosylamine + PPi + L-Glutamate + H+ in the cytosol. 5-phosphoribosylamine:diphosphate phospho-alpha-D-ribosyltransferase (glutamate-amidating) (EC 2.4.2.14), encoded by WP_050381316.1.
- ATP + Glycine + 5-Phosphoribosylamine -> ADP + Phosphate + H+ + GAR in the cytosol. 5-Phospho-D-ribosylamine:glycine ligase (ADP-forming) (EC 6.3.4.13), encoded by WP_050380338.1.
- 10-Formyltetrahydrofolate + GAR <-> H+ + Tetrahydrofolate + N-Formyl-GAR in the cytosol. 10-Formyltetrahydrofolate:5'-phosphoribosylglycinamide formyltransferase (EC 2.1.2.2), encoded by WP_050382292.1.
- 10-Formyltetrahydrofolate + AICAR <-> Tetrahydrofolate + FAICAR in the cytosol. 10-Formyltetrahydrofolate:5'-phosphoribosyl-5-amino-4-imidazolecarboxamide formyltransferase (EC 2.1.2.3), encoded by WP_050381817.1.
- H2O + IMP <-> FAICAR in the cytosol. IMP 1,2-hydrolase (decyclizing) (EC 2.1.2.3, 3.5.4.10), encoded by WP_050381817.1.
- H2O + ATP + L-Glutamine + N-Formyl-GAR -> ADP + Phosphate + L-Glutamate + H+ + 5'-Phosphoribosylformylglycinamidine in the cytosol. 5'-Phosphoribosylformylglycinamide:L-glutamine amido-ligase (ADP-forming) (EC 6.3.5.3), encoded by WP_050381521.1 and WP_050381521.1.
- 5'-Phosphoribosylformylglycinamidine + ATP -> AIR + ADP + Phosphate + H+ in the cytosol. 2-(Formamido)-N1-(5-phosphoribosyl)acetamidine cyclo-ligase (ADP-forming) (EC 6.3.3.1), encoded by WP_050381498.1.
- ATP + H2CO3 + AIR -> ADP + Phosphate + H+ + 5-phosphoribosyl-5-carboxyaminoimidazole in the cytosol. 5-amino-1-(5-phospho-D-ribosyl)imidazole:carbon-dioxide ligase (ADP-forming) (EC 6.3.4.18), encoded by WP_050381061.1.
- 5-phosphoribosyl-5-carboxyaminoimidazole <-> 5'-Phosphoribosyl-4-carboxy-5-aminoimidazole in the cytosol. 5-carboxyamino-1-(5-phospho-D-ribosyl)imidazole carboxymutase (EC 5.4.99.18), encoded by WP_050381063.1.
- 5'-Phosphoribosyl-4-carboxy-5-aminoimidazole + ATP + L-Aspartate -> SAICAR + ADP + Phosphate + H+ in the cytosol. 1-(5-Phosphoribosyl)-5-amino-4-carboxyimidazole:L-aspartate ligase (ADP-forming) (EC 6.3.2.6), encoded by WP_050381067.1.
- H2O + IMP -> Inosine + Phosphate in the cytosol. Inosine 5'-monophosphate phosphohydrolase (EC 3.1.3.5, 3.1.3.99), encoded by WP_050382101.1 or WP_050381266.1.
- ADPribose + H2O -> AMP + 2 H+ + ribose-5-phosphate in the cytosol. ADPribose ribophosphohydrolase (EC 3.6.1.-, 3.6.1.13, 3.6.1.21), encoded by WP_050381443.1.
- ADP + trdrd -> H2O + dADP + trdox in the cytosol. 2'-Deoxyadenosine 5'-diphosphate:oxidized-thioredoxin 2'-oxidoreductase (EC 1.17.4.1), encoded by WP_050382488.1 or WP_050380814.1.
- dAMP + ATP + H+ <-> ADP + dADP in the cytosol. ATP:dAMP phosphotransferase (EC 2.7.4.11, 2.7.4.3), encoded by WP_050382008.1.
- ATP + dADP <-> ADP + dATP in the cytosol. ATP:dADP phosphotransferase (EC 2.7.4.6), encoded by WP_050381956.1.
- ATP + Sulfate -> PPi + APS in the cytosol. ATP:sulfate adenylyltransferase (EC 2.7.7.4), encoded by WP_050381706.1 or WP_050381697.1.
- ATP + GTP -> Guanosine 5'-triphosphate,3'-diphosphate + AMP + 2 H+ in the cytosol. ATP:GTP 3'-diphosphotransferase (EC 2.7.6.5), encoded by WP_050380542.1.
- ATP -> cAMP + PPi + H+ in the cytosol. ATP diphosphate-lyase (cyclizing; 3',5'-cyclic-AMP-forming) (EC 4.6.1.1), encoded by WP_050382332.1 or WP_050382181.1.
- H2O + GTP -> Phosphate + GDP + H+ in the cytosol. GTP phosphohydrolase (vesicle-releasing) (EC 3.6.1.15, 3.6.1.5, 3.6.5.1), encoded by WP_050382075.1.
- H2O + dAMP -> Deoxyadenosine + Phosphate in the cytosol. 2'-Deoxyadenosine 5'-monophosphate phosphohydrolase (EC 3.1.3.5), encoded by WP_050382101.1 or WP_050381266.1.
- GDP + trdrd -> H2O + dGDP + trdox in the cytosol. 2'-Deoxyguanosine 5'-diphosphate:oxidized-thioredoxin 2'-oxidoreductase (EC 1.17.4.1), encoded by WP_050382488.1 or WP_050380814.1 or WP_050382416.1.
- dIDP + ATP <-> ADP + dITP in the cytosol. ATP:dIDP phosphotransferase (EC 2.7.4.6), encoded by WP_050381956.1.
- dITP + H2O -> dIMP + PPi + 2 H+ in the cytosol. 2'-Deoxyinosine-5'-triphosphate pyrophosphohydrolase (EC 3.6.1.-, 3.6.1.19), encoded by WP_050380534.1.
- 5-Hydroxy-2-oxo-4-ureido-2,5-dihydro-1H-imidazole-5-carboxylate -> (R)-Allantoin + CO2 in the cytosol. rxn04457, no gene assigned.